Organism: Homo sapiens
Category: Metabolite Pathway / Metabolic

Summary
A triglyceride (TG, triacylglycerol, TAG, or triacylglyceride) is an ester derived from glycerol and three fatty acids. Triglycerides are the main constituents of body fat in humans and other animals, as well as vegetable fat. They are also present in the blood to enable the bidirectional transference of adipose fat and blood glucose from the liver, and are a major component of human skin oils. (Wikipedia) De novo biosynthesis of triglycerides is also known as the phosphatidic acid pathway, and it is mainly associated with the liver and adipose tissue. All membrane-localized enzymes are coloured dark green in the image. First, dihydroxyacetone phosphate (or glycerone phosphate) from glycolysis is used by the cytosolic enzyme glycerol-3-phosphate dehydrogenase [NAD(+)] to synthesize sn-glycerol 3-phosphate. Second, the mitochondrial outer membrane enzyme glycerol-3-phosphate acyltransferase esterifies an acyl-group to the sn-1 position of sn-glycerol 3-phosphate to form 1-acyl-sn-glycerol 3-phosphate (lysophosphatidic acid or LPA). The next three steps are localized to the endoplasmic reticulum membrane. The enzyme 1-acyl-sn-glycerol-3-phosphate acyltransferase converts LPA into phosphatidic acid (1,2-diacyl-sn-glycerol 3-phosphate) by esterifying an acyl-group to the sn-2 position of the glycerol backbone. Next, magnesium-dependent phosphatidate phosphatase catalyzes the conversion of phosphatidic acid into diacylglycerol. Last, the enzyme diacylglycerol O-acyltransferase synthesizes triacylglycerol from diacylglycerol and a fatty acyl-CoA.

Proteins
Glycerol-3-phosphate acyltransferase 1, mitochondrial (GPAM, Q9HCL2); Glycerol-3-phosphate dehydrogenase [NAD(+)], cytoplasmic (GPD1, P21695); 1-acyl-sn-glycerol-3-phosphate acyltransferase alpha (AGPAT1, Q99943); Diacylglycerol O-acyltransferase 1 (DGAT1, O75907); Phosphatidate phosphatase LPIN1 (LPIN1, Q14693)

Metabolites
Coenzyme A; DG(15:0/22:5(4Z,7Z,10Z,13Z,16Z)/0:0); Dihydroxyacetone phosphate; Glycerol 3-phosphate; Hydrogen Ion; LPA(15:0/0:0); NAD; NADH; Osbondoyl-CoA; PA(15:0/22:5(4Z,7Z,10Z,13Z,16Z)); Palmityl-CoA; Pentadecanoyl-CoA; Phosphate; TG(15:0/22:5(4Z,7Z,10Z,13Z,16Z)/16:0); Water

Reactions
1. NADH + Dihydroxyacetone phosphate + Hydrogen Ion => NAD + Glycerol 3-phosphate; enzyme: Glycerol-3-phosphate dehydrogenase [NAD(+)], cytoplasmic (GPD1)
2. Pentadecanoyl-CoA + Glycerol 3-phosphate => Coenzyme A + LPA(15:0/0:0); enzyme: Glycerol-3-phosphate acyltransferase 1, mitochondrial (GPAM)
3. Osbondoyl-CoA + LPA(15:0/0:0) => Coenzyme A + PA(15:0/22:5(4Z,7Z,10Z,13Z,16Z)); enzyme: 1-acyl-sn-glycerol-3-phosphate acyltransferase alpha (AGPAT1)
4. Water + PA(15:0/22:5(4Z,7Z,10Z,13Z,16Z)) => DG(15:0/22:5(4Z,7Z,10Z,13Z,16Z)/0:0) + Phosphate; enzyme: Phosphatidate phosphatase LPIN1 (LPIN1)
5. DG(15:0/22:5(4Z,7Z,10Z,13Z,16Z)/0:0) + Palmityl-CoA => Coenzyme A + TG(15:0/22:5(4Z,7Z,10Z,13Z,16Z)/16:0); enzyme: Diacylglycerol O-acyltransferase 1 (DGAT1)

Linked pathways
Glycolysis via Dihydroxyacetone phosphate

References
PMID 18238778, PMID 21873652, PMID 16214399, PMID 8944226, PMID 24549054, PMID 7772607, PMID 14702039, PMID 17974005

Pathway: De Novo Triacylglycerol Biosynthesis TG(15:0/22:5(4Z,7Z,10Z,13Z,16Z)/16:0) (SMP0017433, PW018308)